Transport reactions in Homo sapiens (part 4 of 14)
Subsystem of ecModel (SysBioChalmers/EnzymeConstrained_humanModels), a genome-scale metabolic model of Homo sapiens. It holds 3089 reactions and 315 genes.

reaction | equation | compartment | EC | gene rule | PMID
HMR_5793 | asparagine [cytosol] + Na+ [extracellular] + threonine [extracellular] -> asparagine [extracellular] + Na+ [cytosol] + threonine [cytosol] | several | - | SLC7A6 or SLC1A5 | -
(reversible) | asparagine [extracellular] + serine [cytosol] -> asparagine [cytosol] + serine [extracellular] | several | - | SLC7A5 | -
HMR_5808 | asparagine [cytosol] + homoserine [extracellular] + Na+ [extracellular] -> asparagine [extracellular] + homoserine [cytosol] + Na+ [cytosol] | several | - | SLC7A6 | -
(reversible) | asparagine [extracellular] + methionine [cytosol] -> asparagine [cytosol] + methionine [extracellular] | several | - | SLC7A5 | -
HMR_5823 | asparagine [cytosol] + isoleucine [extracellular] + Na+ [extracellular] -> asparagine [extracellular] + isoleucine [cytosol] + Na+ [cytosol] | several | - | SLC7A6 | -
(reversible) | asparagine [extracellular] + tryptophan [cytosol] -> asparagine [cytosol] + tryptophan [extracellular] | several | - | SLC7A5 or ABCA1 | -
(reversible) | alanine [extracellular] + asparagine [cytosol] -> alanine [cytosol] + asparagine [extracellular] | several | - | SLC7A5 | -
(reversible) | asparagine [extracellular] + phenylalanine [cytosol] -> asparagine [cytosol] + phenylalanine [extracellular] | several | - | SLC7A5 or ABCA1 | -
HMR_5319 | Na+ [extracellular] + phenylalanine [extracellular] -> Na+ [cytosol] + phenylalanine [cytosol] | several | - | SLC38A1 or SLC38A2 or SLC7A1 or SLC6A14 | -
HMR_5082 | phenylalanine [cytosol] -> phenylalanine [extracellular] | several | - | SLC7A5 or SLC36A1 or SLC7A1 or SLC43A2 | -
HMR_5463 | glycine [cytosol] + phenylalanine [extracellular] -> glycine [extracellular] + phenylalanine [cytosol] | several | - | SLC7A5 | -
HMR_5588 | glutamine [cytosol] + glycine [extracellular] + Na+ [extracellular] -> glutamine [extracellular] + glycine [cytosol] + Na+ [cytosol] | several | - | SLC7A6 or SLC7A5 | -
HMR_5625 | glutamine [extracellular] + leucine [cytosol] + Na+ [extracellular] -> glutamine [cytosol] + leucine [extracellular] + Na+ [cytosol] | several | - | SLC7A6 or SLC7A5 | -
HMR_5496 | glutamine [cytosol] + valine [extracellular] -> glutamine [extracellular] + valine [cytosol] | several | - | SLC7A5 | -
HMR_5626 | glutamine [extracellular] + Na+ [extracellular] + proline [cytosol] -> glutamine [cytosol] + Na+ [cytosol] + proline [extracellular] | several | - | SLC7A6 or SLC7A5 | -
HMR_5497 | glutamine [cytosol] + threonine [extracellular] -> glutamine [extracellular] + threonine [cytosol] | several | - | SLC7A5 or SLC3A2 | -
HMR_5628 | glutamine [extracellular] + Na+ [extracellular] + valine [cytosol] -> glutamine [cytosol] + Na+ [cytosol] + valine [extracellular] | several | - | SLC7A6 or SLC7A5 | -
HMR_5498 | glutamine [cytosol] + homoserine [extracellular] -> glutamine [extracellular] + homoserine [cytosol] | several | - | SLC7A5 | -
HMR_5629 | glutamine [extracellular] + Na+ [extracellular] + threonine [cytosol] -> glutamine [cytosol] + Na+ [cytosol] + threonine [extracellular] | several | - | SLC7A6 or SLC1A5 | -
HMR_5499 | glutamine [cytosol] + isoleucine [extracellular] -> glutamine [extracellular] + isoleucine [cytosol] | several | - | SLC7A5 | -
HMR_5630 | glutamine [extracellular] + homoserine [cytosol] + Na+ [extracellular] -> glutamine [cytosol] + homoserine [extracellular] + Na+ [cytosol] | several | - | SLC7A6 or SLC7A5 | -
HMR_5634 | glutamine [cytosol] + Na+ [extracellular] + serine [extracellular] -> glutamine [extracellular] + Na+ [cytosol] + serine [cytosol] | several | - | SLC7A6 or SLC1A5 | -
HMR_5631 | glutamine [extracellular] + isoleucine [cytosol] + Na+ [extracellular] -> glutamine [cytosol] + isoleucine [extracellular] + Na+ [cytosol] | several | - | SLC7A6 or SLC7A5 | -
HMR_5649 | glutamine [cytosol] + methionine [extracellular] + Na+ [extracellular] -> glutamine [extracellular] + methionine [cytosol] + Na+ [cytosol] | several | - | SLC7A6 or SLC7A5 | -
HMR_5837 | glutamine [extracellular] + lysine [cytosol] + Na+ [extracellular] -> glutamine [cytosol] + lysine [extracellular] + Na+ [cytosol] | several | - | SLC7A6 | -
HMR_5664 | glutamine [cytosol] + Na+ [extracellular] + tryptophan [extracellular] -> glutamine [extracellular] + Na+ [cytosol] + tryptophan [cytosol] | several | - | SLC7A6 or SLC7A5 | -
HMR_5839 | glutamine [extracellular] + Na+ [extracellular] + ornithine [cytosol] -> glutamine [cytosol] + Na+ [cytosol] + ornithine [extracellular] | several | - | SLC7A6 | -
HMR_5679 | glutamine [cytosol] + Na+ [extracellular] + phenylalanine [extracellular] -> glutamine [extracellular] + Na+ [cytosol] + phenylalanine [cytosol] | several | - | SLC7A6 | -
HMR_5840 | glutamine [extracellular] + histidine [cytosol] + Na+ [extracellular] -> glutamine [cytosol] + histidine [extracellular] + Na+ [cytosol] | several | - | SLC7A6 | -
HMR_5694 | glutamine [cytosol] + Na+ [extracellular] + tyrosine [extracellular] -> glutamine [extracellular] + Na+ [cytosol] + tyrosine [cytosol] | several | - | SLC7A6 | -
HMR_5841 | citrulline [cytosol] + glutamine [extracellular] + Na+ [extracellular] -> citrulline [extracellular] + glutamine [cytosol] + Na+ [cytosol] | several | - | SLC7A6 | -
(reversible) | citrulline [extracellular] + lysine [cytosol] -> citrulline [cytosol] + lysine [extracellular] | several | - | SLC7A6 or SLC7A5 | -
HMR_5581 | citrulline [cytosol] + lysine [extracellular] -> citrulline [extracellular] + lysine [cytosol] | several | - | SLC7A6 or SLC7A5 | -
(reversible) | citrulline [extracellular] + histidine [cytosol] -> citrulline [cytosol] + histidine [extracellular] | several | - | SLC7A6 or SLC7A5 | -
HMR_5586 | citrulline [cytosol] + histidine [extracellular] -> citrulline [extracellular] + histidine [cytosol] | several | - | SLC7A6 or SLC7A5 | -
HMR_5070 | histidine [cytosol] -> histidine [extracellular] | several | - | SLC7A5 or SLC36A1 or SLC7A1 or SLC43A2 | -
HMR_5333 | histidine [extracellular] + Na+ [extracellular] -> histidine [cytosol] + Na+ [cytosol] | several | - | SLC38A2 or SLC6A14 | -
HMR_5580 | histidine [cytosol] + lysine [extracellular] -> histidine [extracellular] + lysine [cytosol] | several | - | SLC7A6 or SLC7A5 | -
HMR_6384 | H+ [cytosol] + histidine [extracellular] + Na+ [extracellular] -> H+ [extracellular] + histidine [cytosol] + Na+ [cytosol] | several | - | SLC38A5 or SLC38A2 or SLC6A14 | -
HMR_5585 | histidine [cytosol] + ornithine [extracellular] -> histidine [extracellular] + ornithine [cytosol] | several | - | SLC7A6 or SLC7A5 | -
HMR 9593 | chloride [extracellular] + histidine [extracellular] + 2 Na+ [extracellular] -> chloride [cytosol] + histidine [cytosol] + 2 Na+ [cytosol] | several | - | SLC6A9 or SLC6A14 | -
HMR_5830 | glycine [extracellular] + histidine [cytosol] + Na+ [extracellular] -> glycine [cytosol] + histidine [extracellular] + Na+ [cytosol] | several | - | SLC7A6 | -
HMR_5464 | glycine [cytosol] + tyrosine [extracellular] -> glycine [extracellular] + tyrosine [cytosol] | several | - | SLC7A5 | -
HMR_5589 | glycine [extracellular] + Na+ [extracellular] + serine [cytosol] -> glycine [cytosol] + Na+ [cytosol] + serine [extracellular] | several | - | SLC7A6 or SLC7A5 | -
HMR_5466 | glycine [cytosol] + leucine [extracellular] -> glycine [extracellular] + leucine [cytosol] | several | - | SLC7A5 | -
HMR_5590 | glycine [extracellular] + methionine [cytosol] + Na+ [extracellular] -> glycine [cytosol] + methionine [extracellular] + Na+ [cytosol] | several | - | SLC7A6 or SLC7A5 | -
HMR_5467 | glycine [cytosol] + proline [extracellular] -> glycine [extracellular] + proline [cytosol] | several | - | SLC7A5 | -
HMR_5591 | glycine [extracellular] + Na+ [extracellular] + tryptophan [cytosol] -> glycine [cytosol] + Na+ [cytosol] + tryptophan [extracellular] | several | - | SLC7A6 or SLC7A5 | -
HMR_5469 | glycine [cytosol] + valine [extracellular] -> glycine [extracellular] + valine [cytosol] | several | - | SLC7A5 | -
HMR_5592 | glycine [extracellular] + Na+ [extracellular] + phenylalanine [cytosol] -> glycine [cytosol] + Na+ [cytosol] + phenylalanine [extracellular] | several | - | SLC7A6 or SLC7A5 | -
HMR_5470 | glycine [cytosol] + threonine [extracellular] -> glycine [extracellular] + threonine [cytosol] | several | - | SLC7A5 or SLC3A2 | -
HMR_5593 | glycine [extracellular] + Na+ [extracellular] + tyrosine [cytosol] -> glycine [cytosol] + Na+ [cytosol] + tyrosine [extracellular] | several | - | SLC7A6 or SLC7A5 | -
HMR_5471 | glycine [cytosol] + homoserine [extracellular] -> glycine [extracellular] + homoserine [cytosol] | several | - | SLC7A5 | -
HMR_5594 | cysteine [cytosol] + glycine [extracellular] + Na+ [extracellular] -> cysteine [extracellular] + glycine [cytosol] + Na+ [cytosol] | several | - | SLC7A6 or SLC7A5 | -
HMR_5718 | cysteine [extracellular] + Na+ [extracellular] + valine [cytosol] -> cysteine [cytosol] + Na+ [cytosol] + valine [extracellular] | several | - | SLC7A6 | -
HMR_5556 | cysteine [cytosol] + isoleucine [extracellular] -> cysteine [extracellular] + isoleucine [cytosol] | several | - | SLC7A5 | -
HMR_5719 | cysteine [extracellular] + Na+ [extracellular] + threonine [cytosol] -> cysteine [cytosol] + Na+ [cytosol] + threonine [extracellular] | several | - | SLC7A6 or SLC1A5 or SLC1A4 or SLC7A11 | -
HMR_5639 | cysteine [cytosol] + Na+ [extracellular] + serine [extracellular] -> cysteine [extracellular] + Na+ [cytosol] + serine [cytosol] | several | - | SLC7A6 or SLC1A5 or SLC1A4 | -
HMR_5720 | cysteine [extracellular] + homoserine [cytosol] + Na+ [extracellular] -> cysteine [cytosol] + homoserine [extracellular] + Na+ [cytosol] | several | - | SLC7A6 | -
HMR_5654 | cysteine [cytosol] + methionine [extracellular] + Na+ [extracellular] -> cysteine [extracellular] + methionine [cytosol] + Na+ [cytosol] | several | - | SLC7A6 or SLC7A5 | -
HMR_5721 | cysteine [extracellular] + isoleucine [cytosol] + Na+ [extracellular] -> cysteine [cytosol] + isoleucine [extracellular] + Na+ [cytosol] | several | - | SLC7A6 | -
HMR_5669 | cysteine [cytosol] + Na+ [extracellular] + tryptophan [extracellular] -> cysteine [extracellular] + Na+ [cytosol] + tryptophan [cytosol] | several | - | SLC7A6 or SLC7A5 | -
HMR_5867 | cysteine [extracellular] + lysine [cytosol] + Na+ [extracellular] -> cysteine [cytosol] + lysine [extracellular] + Na+ [cytosol] | several | - | SLC7A6 | -
HMR_5684 | cysteine [cytosol] + Na+ [extracellular] + phenylalanine [extracellular] -> cysteine [extracellular] + Na+ [cytosol] + phenylalanine [cytosol] | several | - | SLC7A6 | -
HMR_5868 | arginine [cytosol] + cysteine [extracellular] + Na+ [extracellular] -> arginine [extracellular] + cysteine [cytosol] + Na+ [cytosol] | several | - | SLC7A6 | -
HMR_5699 | cysteine [cytosol] + Na+ [extracellular] + tyrosine [extracellular] -> cysteine [extracellular] + Na+ [cytosol] + tyrosine [cytosol] | several | - | SLC7A6 | -
HMR_5869 | cysteine [extracellular] + Na+ [extracellular] + ornithine [cytosol] -> cysteine [cytosol] + Na+ [cytosol] + ornithine [extracellular] | several | - | SLC7A6 | -
HMR_5730 | cysteine [cytosol] + leucine [extracellular] + Na+ [extracellular] -> cysteine [extracellular] + leucine [cytosol] + Na+ [cytosol] | several | - | SLC7A6 | -
HMR_5870 | cysteine [extracellular] + histidine [cytosol] + Na+ [extracellular] -> cysteine [cytosol] + histidine [extracellular] + Na+ [cytosol] | several | - | SLC7A6 | -
HMR_5745 | cysteine [cytosol] + Na+ [extracellular] + proline [extracellular] -> cysteine [extracellular] + Na+ [cytosol] + proline [cytosol] | several | - | SLC7A6 | -
HMR_5871 | citrulline [cytosol] + cysteine [extracellular] + Na+ [extracellular] -> citrulline [extracellular] + cysteine [cytosol] + Na+ [cytosol] | several | - | SLC7A6 | -
HMR_5775 | cysteine [cytosol] + Na+ [extracellular] + valine [extracellular] -> cysteine [extracellular] + Na+ [cytosol] + valine [cytosol] | several | - | SLC7A6 | -
HMR_6377 | cysteine [extracellular] + Na+ [extracellular] -> cysteine [cytosol] + Na+ [cytosol] | several | - | SLC1A5 or SLC1A4 or SLC6A14 | -
HMR_5790 | cysteine [cytosol] + Na+ [extracellular] + threonine [extracellular] -> cysteine [extracellular] + Na+ [cytosol] + threonine [cytosol] | several | - | SLC7A6 or SLC1A5 or SLC1A4 | -
HMR_9599 | chloride [extracellular] + cysteine [extracellular] + 2 Na+ [extracellular] -> chloride [cytosol] + cysteine [cytosol] + 2 Na+ [cytosol] | several | - | SLC6A9 or SLC6A14 | -
HMR_5805 | cysteine [cytosol] + homoserine [extracellular] + Na+ [extracellular] -> cysteine [extracellular] + homoserine [cytosol] + Na+ [cytosol] | several | - | SLC7A6 | -
Transport of L-Cysteine with Symport of Sodium And Antiport of Proton by Snat5 Transporter | cysteine [extracellular] + H+ [cytosol] + Na+ [extracellular] -> cysteine [cytosol] + H+ [extracellular] + Na+ [cytosol] | several | - | SLC38A5 | -
HMR_5820 | cysteine [cytosol] + isoleucine [extracellular] + Na+ [extracellular] -> cysteine [extracellular] + isoleucine [cytosol] + Na+ [cytosol] | several | - | SLC7A6 | -
(reversible) | cysteine [extracellular] + glycine [cytosol] -> cysteine [cytosol] + glycine [extracellular] | several | - | SLC7A5 | -
(reversible) | alanine [extracellular] + cysteine [cytosol] -> alanine [cytosol] + cysteine [extracellular] | several | - | SLC7A5 | -
(reversible) | cysteine [extracellular] + glutamine [cytosol] -> cysteine [cytosol] + glutamine [extracellular] | several | - | SLC7A5 and SLC3A2 | -
(reversible) | asparagine [extracellular] + cysteine [cytosol] -> asparagine [cytosol] + cysteine [extracellular] | several | - | SLC7A5 | -
(reversible) | cysteine [extracellular] + serine [cytosol] -> cysteine [cytosol] + serine [extracellular] | several | - | SLC7A5 | -
Transport of L-Cysteine with Symport of Sodium And Antiport of Proton by Snat5 Transporter (reversible) | cysteine [cytosol] + H+ [extracellular] + Na+ [cytosol] -> cysteine [extracellular] + H+ [cytosol] + Na+ [extracellular] | several | - | SLC38A5 | -
(reversible) | cysteine [extracellular] + methionine [cytosol] -> cysteine [cytosol] + methionine [extracellular] | several | - | SLC7A5 | -
HMR_5324 | methionine [extracellular] + Na+ [extracellular] -> methionine [cytosol] + Na+ [cytosol] | several | - | SLC38A1 or SLC38A2 or SLC22A5 or SLC6A14 | -
HMR_5073 | methionine [cytosol] -> methionine [extracellular] | several | - | SLC7A5 or SLC36A1 or SLC7A1 or SLC43A2 | -
HMR_5516 | leucine [cytosol] + methionine [extracellular] -> leucine [extracellular] + methionine [cytosol] | several | - | SLC7A5 and SLC3A2 | -
HMR_5315 | leucine [extracellular] + Na+ [extracellular] -> leucine [cytosol] + Na+ [cytosol] | several | - | SLC38A1 or SLC38A2 or SLC7A1 or SLC3A2 or SLC6A14 | -
HMR_5085 | leucine [cytosol] -> leucine [extracellular] | several | - | SLC7A5 or SLC36A1 or SLC7A1 or SLC43A2 | -
HMR_5561 | homoserine [cytosol] + leucine [extracellular] -> homoserine [extracellular] + leucine [cytosol] | several | - | SLC7A5 | -
HMR_5797 | glycine [cytosol] + homoserine [extracellular] + Na+ [extracellular] -> glycine [extracellular] + homoserine [cytosol] + Na+ [cytosol] | several | - | SLC7A6 | -
HMR_5595 | glycine [extracellular] + leucine [cytosol] + Na+ [extracellular] -> glycine [cytosol] + leucine [extracellular] + Na+ [cytosol] | several | - | SLC7A6 or SLC7A5 | -
HMR_5472 | glycine [cytosol] + isoleucine [extracellular] -> glycine [extracellular] + isoleucine [cytosol] | several | - | SLC7A5 | -
HMR_5596 | glycine [extracellular] + Na+ [extracellular] + proline [cytosol] -> glycine [cytosol] + Na+ [cytosol] + proline [extracellular] | several | - | SLC7A6 or SLC7A5 | -
HMR_5632 | glycine [cytosol] + Na+ [extracellular] + serine [extracellular] -> glycine [extracellular] + Na+ [cytosol] + serine [cytosol] | several | - | SLC7A6 or SLC7A5 | -
HMR_5598 | glycine [extracellular] + Na+ [extracellular] + valine [cytosol] -> glycine [cytosol] + Na+ [cytosol] + valine [extracellular] | several | - | SLC7A6 or SLC7A5 | -
HMR_5647 | glycine [cytosol] + methionine [extracellular] + Na+ [extracellular] -> glycine [extracellular] + methionine [cytosol] + Na+ [cytosol] | several | - | SLC7A6 or SLC7A5 | -
HMR_5599 | glycine [extracellular] + Na+ [extracellular] + threonine [cytosol] -> glycine [cytosol] + Na+ [cytosol] + threonine [extracellular] | several | - | SLC7A6 or SLC7A5 | -
HMR_5662 | glycine [cytosol] + Na+ [extracellular] + tryptophan [extracellular] -> glycine [extracellular] + Na+ [cytosol] + tryptophan [cytosol] | several | - | SLC7A6 or SLC7A5 | -
HMR_5600 | glycine [extracellular] + homoserine [cytosol] + Na+ [extracellular] -> glycine [cytosol] + homoserine [extracellular] + Na+ [cytosol] | several | - | SLC7A6 or SLC7A5 | -
HMR_5677 | glycine [cytosol] + Na+ [extracellular] + phenylalanine [extracellular] -> glycine [extracellular] + Na+ [cytosol] + phenylalanine [cytosol] | several | - | SLC7A6 | -
HMR_5601 | glycine [extracellular] + isoleucine [cytosol] + Na+ [extracellular] -> glycine [cytosol] + isoleucine [extracellular] + Na+ [cytosol] | several | - | SLC7A6 or SLC7A5 | -
HMR_5692 | glycine [cytosol] + Na+ [extracellular] + tyrosine [extracellular] -> glycine [extracellular] + Na+ [cytosol] + tyrosine [cytosol] | several | - | SLC7A6 | -
HMR_5827 | glycine [extracellular] + lysine [cytosol] + Na+ [extracellular] -> glycine [cytosol] + lysine [extracellular] + Na+ [cytosol] | several | - | SLC7A6 | -
HMR_5722 | glycine [cytosol] + leucine [extracellular] + Na+ [extracellular] -> glycine [extracellular] + leucine [cytosol] + Na+ [cytosol] | several | - | SLC7A6 | -
HMR_5829 | glycine [extracellular] + Na+ [extracellular] + ornithine [cytosol] -> glycine [cytosol] + Na+ [cytosol] + ornithine [extracellular] | several | - | SLC7A6 | -
HMR_5737 | glycine [cytosol] + Na+ [extracellular] + proline [extracellular] -> glycine [extracellular] + Na+ [cytosol] + proline [cytosol] | several | - | SLC7A6 | -
HMR_5831 | citrulline [cytosol] + glycine [extracellular] + Na+ [extracellular] -> citrulline [extracellular] + glycine [cytosol] + Na+ [cytosol] | several | - | SLC7A6 | -
HMR_5767 | glycine [cytosol] + Na+ [extracellular] + valine [extracellular] -> glycine [extracellular] + Na+ [cytosol] + valine [cytosol] | several | - | SLC7A6 | -
HMR_6371 | glycine [extracellular] + H+ [extracellular] -> glycine [cytosol] + H+ [cytosol] | several | - | SLC36A1 or SLC36A4 | -
HMR_5782 | glycine [cytosol] + Na+ [extracellular] + threonine [extracellular] -> glycine [extracellular] + Na+ [cytosol] + threonine [cytosol] | several | - | SLC7A6 | -
HMR_9606 | glycine [extracellular] + H+ [cytosol] + Na+ [extracellular] -> glycine [cytosol] + H+ [extracellular] + Na+ [cytosol] | several | - | SLC38A5 | -
HMR_5812 | glycine [cytosol] + isoleucine [extracellular] + Na+ [extracellular] -> glycine [extracellular] + isoleucine [cytosol] + Na+ [cytosol] | several | - | SLC7A6 | -
HMR_9616 | chloride [extracellular] + glycine [extracellular] + Na+ [extracellular] -> chloride [cytosol] + glycine [cytosol] + Na+ [cytosol] | several | - | SLC6A9 | -
HMR_5124 | glycine [cytosol] -> glycine [mitochondria] | several | - | - | -
(reversible) | glycine [mitochondria] -> glycine [cytosol] | several | - | - | -
(reversible) | glutamine [extracellular] + glycine [cytosol] -> glutamine [cytosol] + glycine [extracellular] | several | - | SLC7A5 | -
HMR_5724 | glutamine [cytosol] + leucine [extracellular] + Na+ [extracellular] -> glutamine [extracellular] + leucine [cytosol] + Na+ [cytosol] | several | - | SLC7A6 | -
HMR_6380 | glutamine [extracellular] + H+ [cytosol] + Na+ [extracellular] -> glutamine [cytosol] + H+ [extracellular] + Na+ [cytosol] | several | - | SLC38A5 or SLC38A1 or SLC38A2 or SLC6A14 | -
HMR_5739 | glutamine [cytosol] + Na+ [extracellular] + proline [extracellular] -> glutamine [extracellular] + Na+ [cytosol] + proline [cytosol] | several | - | SLC7A6 | -
Transport of Glutamine by Y+Lat1 Or Y+Lat2 with Symporter of H | arginine [cytosol] + glutamine [extracellular] + H+ [extracellular] -> arginine [extracellular] + glutamine [cytosol] + H+ [cytosol] | several | - | SLC7A6 and SLC3A2 | -
HMR_5769 | glutamine [cytosol] + Na+ [extracellular] + valine [extracellular] -> glutamine [extracellular] + Na+ [cytosol] + valine [cytosol] | several | - | SLC7A6 | -
(reversible) | glutamine [extracellular] -> glutamine [cytosol] | several | - | SLC7A5 or SLC36A1 or SLC7A1 or SLC43A2 | -
HMR_5784 | glutamine [cytosol] + Na+ [extracellular] + threonine [extracellular] -> glutamine [extracellular] + Na+ [cytosol] + threonine [cytosol] | several | - | SLC7A6 or SLC1A5 | -
(reversible) | glutamine [extracellular] + serine [cytosol] -> glutamine [cytosol] + serine [extracellular] | several | - | SLC7A5 or SLC3A2 | -
HMR_5799 | glutamine [cytosol] + homoserine [extracellular] + Na+ [extracellular] -> glutamine [extracellular] + homoserine [cytosol] + Na+ [cytosol] | several | - | SLC7A6 | -
(reversible) | glutamine [extracellular] + methionine [cytosol] -> glutamine [cytosol] + methionine [extracellular] | several | - | SLC7A5 | -
HMR_5814 | glutamine [cytosol] + isoleucine [extracellular] + Na+ [extracellular] -> glutamine [extracellular] + isoleucine [cytosol] + Na+ [cytosol] | several | - | SLC7A6 | -
(reversible) | glutamine [extracellular] + tryptophan [cytosol] -> glutamine [cytosol] + tryptophan [extracellular] | several | - | SLC7A5 | -
HMR_5512 | methionine [cytosol] + tryptophan [extracellular] -> methionine [extracellular] + tryptophan [cytosol] | several | - | SLC7A5 | -
HMR_5521 | homoserine [cytosol] + methionine [extracellular] -> homoserine [extracellular] + methionine [cytosol] | several | - | SLC7A5 | -
HMR_5800 | homoserine [extracellular] + Na+ [extracellular] + serine [cytosol] -> homoserine [cytosol] + Na+ [cytosol] + serine [extracellular] | several | - | SLC7A6 | -
HMR_5510 | homoserine [cytosol] + serine [extracellular] -> homoserine [extracellular] + serine [cytosol] | several | - | SLC7A5 | -
HMR_5801 | homoserine [extracellular] + methionine [cytosol] + Na+ [extracellular] -> homoserine [cytosol] + methionine [extracellular] + Na+ [cytosol] | several | - | SLC7A6 | -
HMR_5531 | homoserine [cytosol] + tryptophan [extracellular] -> homoserine [extracellular] + tryptophan [cytosol] | several | - | SLC7A5 or ABCA1 | -
HMR_5802 | homoserine [extracellular] + Na+ [extracellular] + tryptophan [cytosol] -> homoserine [cytosol] + Na+ [cytosol] + tryptophan [extracellular] | several | - | SLC7A6 | -
HMR_5540 | homoserine [cytosol] + phenylalanine [extracellular] -> homoserine [extracellular] + phenylalanine [cytosol] | several | - | SLC7A5 or ABCA1 | -
HMR_5803 | homoserine [extracellular] + Na+ [extracellular] + phenylalanine [cytosol] -> homoserine [cytosol] + Na+ [cytosol] + phenylalanine [extracellular] | several | - | SLC7A6 | -
HMR_5548 | homoserine [cytosol] + tyrosine [extracellular] -> homoserine [extracellular] + tyrosine [cytosol] | several | - | SLC7A5 | -
HMR_5804 | homoserine [extracellular] + Na+ [extracellular] + tyrosine [cytosol] -> homoserine [cytosol] + Na+ [cytosol] + tyrosine [extracellular] | several | - | SLC7A6 | -
HMR_5566 | homoserine [cytosol] + proline [extracellular] -> homoserine [extracellular] + proline [cytosol] | several | - | SLC7A5 | -
HMR_5806 | homoserine [extracellular] + leucine [cytosol] + Na+ [extracellular] -> homoserine [cytosol] + leucine [extracellular] + Na+ [cytosol] | several | - | SLC7A6 | -
HMR_5573 | homoserine [cytosol] + valine [extracellular] -> homoserine [extracellular] + valine [cytosol] | several | - | SLC7A5 | -
HMR_5807 | homoserine [extracellular] + Na+ [extracellular] + proline [cytosol] -> homoserine [cytosol] + Na+ [cytosol] + proline [extracellular] | several | - | SLC7A6 | -
HMR_5575 | homoserine [cytosol] + threonine [extracellular] -> homoserine [extracellular] + threonine [cytosol] | several | - | SLC7A5 | -
HMR_5809 | homoserine [extracellular] + Na+ [extracellular] + valine [cytosol] -> homoserine [cytosol] + Na+ [cytosol] + valine [extracellular] | several | - | SLC7A6 | -
HMR_5577 | homoserine [cytosol] + isoleucine [extracellular] -> homoserine [extracellular] + isoleucine [cytosol] | several | - | SLC7A5 | -
HMR_5810 | homoserine [extracellular] + Na+ [extracellular] + threonine [cytosol] -> homoserine [cytosol] + Na+ [cytosol] + threonine [extracellular] | several | - | SLC7A6 | -
HMR_5645 | homoserine [cytosol] + Na+ [extracellular] + serine [extracellular] -> homoserine [extracellular] + Na+ [cytosol] + serine [cytosol] | several | - | SLC7A6 or SLC7A5 | -
HMR_5811 | homoserine [extracellular] + isoleucine [cytosol] + Na+ [extracellular] -> homoserine [cytosol] + isoleucine [extracellular] + Na+ [cytosol] | several | - | SLC7A6 | -
HMR_5660 | homoserine [cytosol] + methionine [extracellular] + Na+ [extracellular] -> homoserine [extracellular] + methionine [cytosol] + Na+ [cytosol] | several | - | SLC7A6 or SLC7A5 | -
HMR_5897 | homoserine [extracellular] + lysine [cytosol] + Na+ [extracellular] -> homoserine [cytosol] + lysine [extracellular] + Na+ [cytosol] | several | - | SLC7A6 | -
HMR_5675 | homoserine [cytosol] + Na+ [extracellular] + tryptophan [extracellular] -> homoserine [extracellular] + Na+ [cytosol] + tryptophan [cytosol] | several | - | SLC7A6 or SLC7A5 | -
HMR_5898 | arginine [cytosol] + homoserine [extracellular] + Na+ [extracellular] -> arginine [extracellular] + homoserine [cytosol] + Na+ [cytosol] | several | - | SLC7A6 | -
HMR_5690 | homoserine [cytosol] + Na+ [extracellular] + phenylalanine [extracellular] -> homoserine [extracellular] + Na+ [cytosol] + phenylalanine [cytosol] | several | - | SLC7A6 | -
HMR_5899 | homoserine [extracellular] + Na+ [extracellular] + ornithine [cytosol] -> homoserine [cytosol] + Na+ [cytosol] + ornithine [extracellular] | several | - | SLC7A6 | -
HMR_5705 | homoserine [cytosol] + Na+ [extracellular] + tyrosine [extracellular] -> homoserine [extracellular] + Na+ [cytosol] + tyrosine [cytosol] | several | - | SLC7A6 | -
HMR_5900 | histidine [cytosol] + homoserine [extracellular] + Na+ [extracellular] -> histidine [extracellular] + homoserine [cytosol] + Na+ [cytosol] | several | - | SLC7A6 | -
Transport of L-Histidine by Y+Lat1 Or Y+Lat2 Transporters | arginine [cytosol] + histidine [extracellular] + Na+ [extracellular] -> arginine [extracellular] + histidine [cytosol] + Na+ [cytosol] | several | - | SLC7A6 and SLC3A2 | -
HMR_5845 | histidine [cytosol] + Na+ [extracellular] + serine [extracellular] -> histidine [extracellular] + Na+ [cytosol] + serine [cytosol] | several | - | SLC7A6 | -
Transport of Histidine by Y+Lat1 Or Y+Lat2 with Symporter of H | arginine [cytosol] + H+ [extracellular] + histidine [extracellular] -> arginine [extracellular] + H+ [cytosol] + histidine [cytosol] | several | - | SLC7A6 and SLC3A2 | -
HMR_5850 | histidine [cytosol] + methionine [extracellular] + Na+ [extracellular] -> histidine [extracellular] + methionine [cytosol] + Na+ [cytosol] | several | - | SLC7A6 | -
(reversible) | histidine [extracellular] -> histidine [cytosol] | several | - | SLC7A5 or SLC36A1 or SLC7A1 or SLC43A2 | -
HMR_5855 | histidine [cytosol] + Na+ [extracellular] + tryptophan [extracellular] -> histidine [extracellular] + Na+ [cytosol] + tryptophan [cytosol] | several | - | SLC7A6 | -
(reversible) | histidine [extracellular] + lysine [cytosol] -> histidine [cytosol] + lysine [extracellular] | several | - | SLC7A6 or SLC7A5 | -
HMR_5860 | histidine [cytosol] + Na+ [extracellular] + phenylalanine [extracellular] -> histidine [extracellular] + Na+ [cytosol] + phenylalanine [cytosol] | several | - | SLC7A6 | -
(reversible) | histidine [extracellular] + ornithine [cytosol] -> histidine [cytosol] + ornithine [extracellular] | several | - | SLC7A6 or SLC7A5 | -
HMR_5865 | histidine [cytosol] + Na+ [extracellular] + tyrosine [extracellular] -> histidine [extracellular] + Na+ [cytosol] + tyrosine [cytosol] | several | - | SLC7A6 | -
HMR_5074 | tyrosine [cytosol] -> tyrosine [extracellular] | several | - | SLC7A5 or SLC36A1 or SLC7A1 or SLC43A2 | -
HMR_5514 | methionine [cytosol] + tyrosine [extracellular] -> methionine [extracellular] + tyrosine [cytosol] | several | - | SLC7A5 | -
HMR_5522 | isoleucine [cytosol] + methionine [extracellular] -> isoleucine [extracellular] + methionine [cytosol] | several | - | SLC7A5 | -
HMR_5815 | isoleucine [extracellular] + Na+ [extracellular] + serine [cytosol] -> isoleucine [cytosol] + Na+ [cytosol] + serine [extracellular] | several | - | SLC7A6 | -
HMR_5092 | isoleucine [cytosol] -> isoleucine [extracellular] | several | - | SLC7A5 or SLC36A1 or SLC7A1 or SLC43A2 | -
HMR_5816 | isoleucine [extracellular] + methionine [cytosol] + Na+ [extracellular] -> isoleucine [cytosol] + methionine [extracellular] + Na+ [cytosol] | several | - | SLC7A6 | -
HMR_5511 | isoleucine [cytosol] + serine [extracellular] -> isoleucine [extracellular] + serine [cytosol] | several | - | SLC7A5 | -
HMR_5817 | isoleucine [extracellular] + Na+ [extracellular] + tryptophan [cytosol] -> isoleucine [cytosol] + Na+ [cytosol] + tryptophan [extracellular] | several | - | SLC7A6 | -
HMR_5532 | isoleucine [cytosol] + tryptophan [extracellular] -> isoleucine [extracellular] + tryptophan [cytosol] | several | - | SLC7A5 or ABCA1 | -
HMR_5818 | isoleucine [extracellular] + Na+ [extracellular] + phenylalanine [cytosol] -> isoleucine [cytosol] + Na+ [cytosol] + phenylalanine [extracellular] | several | - | SLC7A6 | -
HMR_5541 | isoleucine [cytosol] + phenylalanine [extracellular] -> isoleucine [extracellular] + phenylalanine [cytosol] | several | - | SLC7A5 or ABCA1 | -
HMR_5819 | isoleucine [extracellular] + Na+ [extracellular] + tyrosine [cytosol] -> isoleucine [cytosol] + Na+ [cytosol] + tyrosine [extracellular] | several | - | SLC7A6 | -
HMR_5549 | isoleucine [cytosol] + tyrosine [extracellular] -> isoleucine [extracellular] + tyrosine [cytosol] | several | - | SLC7A5 | -
HMR_5821 | isoleucine [extracellular] + leucine [cytosol] + Na+ [extracellular] -> isoleucine [cytosol] + leucine [extracellular] + Na+ [cytosol] | several | - | SLC7A6 | -
HMR_5562 | isoleucine [cytosol] + leucine [extracellular] -> isoleucine [extracellular] + leucine [cytosol] | several | - | SLC7A5 | -
HMR_5822 | isoleucine [extracellular] + Na+ [extracellular] + proline [cytosol] -> isoleucine [cytosol] + Na+ [cytosol] + proline [extracellular] | several | - | SLC7A6 | -
HMR_5567 | isoleucine [cytosol] + proline [extracellular] -> isoleucine [extracellular] + proline [cytosol] | several | - | SLC7A5 | -
HMR_5824 | isoleucine [extracellular] + Na+ [extracellular] + valine [cytosol] -> isoleucine [cytosol] + Na+ [cytosol] + valine [extracellular] | several | - | SLC7A6 | -
HMR_5574 | isoleucine [cytosol] + valine [extracellular] -> isoleucine [extracellular] + valine [cytosol] | several | - | SLC7A5 | -
HMR_5825 | isoleucine [extracellular] + Na+ [extracellular] + threonine [cytosol] -> isoleucine [cytosol] + Na+ [cytosol] + threonine [extracellular] | several | - | SLC7A6 | -
HMR_5576 | isoleucine [cytosol] + threonine [extracellular] -> isoleucine [extracellular] + threonine [cytosol] | several | - | SLC7A5 | -
HMR_5826 | homoserine [cytosol] + isoleucine [extracellular] + Na+ [extracellular] -> homoserine [extracellular] + isoleucine [cytosol] + Na+ [cytosol] | several | - | SLC7A6 | -
HMR_5901 | citrulline [cytosol] + homoserine [extracellular] + Na+ [extracellular] -> citrulline [extracellular] + homoserine [cytosol] + Na+ [cytosol] | several | - | SLC7A6 | -
HMR_5735 | homoserine [cytosol] + leucine [extracellular] + Na+ [extracellular] -> homoserine [extracellular] + leucine [cytosol] + Na+ [cytosol] | several | - | SLC7A6 | -
HMR_6379 | homoserine [extracellular] + Na+ [extracellular] -> homoserine [cytosol] + Na+ [cytosol] | several | - | SLC7A1 | -
HMR_5750 | homoserine [cytosol] + Na+ [extracellular] + proline [extracellular] -> homoserine [extracellular] + Na+ [cytosol] + proline [cytosol] | several | - | SLC7A6 | -
HMR_6383 | H+ [cytosol] + homoserine [extracellular] + Na+ [extracellular] -> H+ [extracellular] + homoserine [cytosol] + Na+ [cytosol] | several | - | SLC7A1 | -
HMR_5780 | homoserine [cytosol] + Na+ [extracellular] + valine [extracellular] -> homoserine [extracellular] + Na+ [cytosol] + valine [cytosol] | several | - | SLC7A6 | -
(reversible) | homoserine [extracellular] + serine [cytosol] -> homoserine [cytosol] + serine [extracellular] | several | - | SLC7A5 | -
HMR_5795 | homoserine [cytosol] + Na+ [extracellular] + threonine [extracellular] -> homoserine [extracellular] + Na+ [cytosol] + threonine [cytosol] | several | - | SLC7A6 | -
(reversible) | homoserine [extracellular] + methionine [cytosol] -> homoserine [cytosol] + methionine [extracellular] | several | - | SLC7A5 | -
(reversible) | glycine [extracellular] + homoserine [cytosol] -> glycine [cytosol] + homoserine [extracellular] | several | - | SLC7A5 | -
Transport of Glycine   via Proton Symport, Reversible, Lysosomal (reversible) | glycine [cytosol] + H+ [cytosol] -> glycine [lysosome] + H+ [lysosome] | several | 2.7.1.31 | SLC36A1 | -
HMR_5053 | glycine [lysosome] -> glycine [cytosol] | several | - | SLC36A1 | -
Hydrolysis of Glycylycine for Uptake (reversible) (No1) | 2 glycine [cytosol] + 4.4803e-06 prot_Q96KP4 [extracellular] -> H2O [cytosol] + Glycyl-Glycine [cytosol] | several | - | CNDP2 | -
Hydrolysis of Glycylycine for Uptake (No1) | H2O [cytosol] + Glycyl-Glycine [cytosol] + 4.4803e-06 prot_Q96KP4 [extracellular] -> 2 glycine [cytosol] | several | - | CNDP2 | -
Hydrolysis of Glycylsarcosine for Uptake (reversible) (No1) | glycine [cytosol] + sarcosine [cytosol] + 6.6677e-06 prot_O14773 [extracellular] -> H2O [cytosol] + Glycylsarcosine [cytosol] | several | - | TPP1 | -
Hydrolysis of Glycylsarcosine for Uptake (No1) | H2O [cytosol] + Glycylsarcosine [cytosol] + 6.6677e-06 prot_O14773 [extracellular] -> glycine [cytosol] + sarcosine [cytosol] | several | - | TPP1 | -
Hydrolysis of Glycylproline (reversible) (No1) | glycine [cytosol] + proline [cytosol] + 4.067e-07 prot_P12955 [extracellular] -> H2O [cytosol] + L-Prolinylglycine [cytosol] | several | - | PEPD | -
Hydrolysis of Glycylproline (No1) | H2O [cytosol] + L-Prolinylglycine [cytosol] + 4.067e-07 prot_P12955 [extracellular] -> glycine [cytosol] + proline [cytosol] | several | - | PEPD | -
Hydrolysis of Glycylleucine (reversible) (No1) | glycine [cytosol] + leucine [cytosol] + 4.4803e-06 prot_Q96KP4 [extracellular] -> H2O [cytosol] + Glycylleucine [cytosol] | several | - | CNDP2 | -
Hydrolysis of Glycylleucine (No1) | H2O [cytosol] + Glycylleucine [cytosol] + 4.4803e-06 prot_Q96KP4 [extracellular] -> glycine [cytosol] + leucine [cytosol] | several | - | CNDP2 | -
Hydrolysis of Prolylglycine (reversible) (No1) | glycine [cytosol] + proline [cytosol] + 4.067e-07 prot_P12955 [extracellular] -> H2O [cytosol] + Glycylproline [cytosol] | several | - | PEPD | -
Hydrolysis of Prolylglycine (No1) | H2O [cytosol] + Glycylproline [cytosol] + 4.067e-07 prot_P12955 [extracellular] -> glycine [cytosol] + proline [cytosol] | several | - | PEPD | -
HMR_5087 | proline [cytosol] -> proline [extracellular] | several | - | SLC7A5 or SLC36A1 or SLC7A1 or SLC43A2 | -
HMR_5322 | Na+ [extracellular] + proline [extracellular] -> Na+ [cytosol] + proline [cytosol] | several | - | SLC38A1 or SLC38A2 | -
HMR_5506 | proline [cytosol] + serine [extracellular] -> proline [extracellular] + serine [cytosol] | several | - | SLC7A5 | -